Reactions with no subsystem in an organism or community that the file does not name (part 49 of 106)
Subsystem of modelKMX_PH20 (edkerk/pcSecYeastSpecies), a genome-scale metabolic model of an organism or community that the file does not name. It holds 17129 reactions and 738 genes.

10224. acrylic acid[c]+ammonium[c]<=>acrylamide[c]+H2O[c]+H+[c]
   ammonium + acrylic acid => H+ + H2O + acrylamide  (cytoplasm)
   Genes: KLMA_20834

10225. acrylic acid[c]+ammonium[c]<=>acrylamide[c]+H2O[c]+H+[c]
   H+ + H2O + acrylamide => ammonium + acrylic acid  (cytoplasm)
   Genes: KLMA_20834

10226. acrylic acid[c]+ammonium[c]<=>acrylamide[c]+H2O[c]+H+[c]
   ammonium + acrylic acid => H+ + H2O + acrylamide  (cytoplasm)
   Genes: KLMA_80318

10227. acrylic acid[c]+ammonium[c]<=>acrylamide[c]+H2O[c]+H+[c]
   H+ + H2O + acrylamide => ammonium + acrylic acid  (cytoplasm)
   Genes: KLMA_80318

10228. (S)-3-hydroxyacyl-CoA:NAD+ oxidoreductase
   NAD + (3S)-3-hydroxyadipyl-CoA => H+ + NADH + 3-oxoadipyl-CoA  (cytoplasm)
   Genes: KLMA_70426

10229. (S)-3-hydroxyacyl-CoA:NAD+ oxidoreductase
   H+ + NADH + 3-oxoadipyl-CoA => NAD + (3S)-3-hydroxyadipyl-CoA  (cytoplasm)
   Genes: KLMA_70426

10230. (S)-3-hydroxyacyl-CoA:NAD+ oxidoreductase
   NAD + (3S)-3-hydroxyadipyl-CoA => H+ + NADH + 3-oxoadipyl-CoA  (cytoplasm)
   Genes: KLMA_30357

10231. (S)-3-hydroxyacyl-CoA:NAD+ oxidoreductase
   H+ + NADH + 3-oxoadipyl-CoA => NAD + (3S)-3-hydroxyadipyl-CoA  (cytoplasm)
   Genes: KLMA_30357

10232. (3S)-3-hydroxyacyl-CoA hydro-lyase
   (3S)-3-hydroxyadipyl-CoA => H2O + 5-carboxy-2-pentenoyl-CoA  (cytoplasm)
   Genes: KLMA_70426

10233. (3S)-3-hydroxyacyl-CoA hydro-lyase
   H2O + 5-carboxy-2-pentenoyl-CoA => (3S)-3-hydroxyadipyl-CoA  (cytoplasm)
   Genes: KLMA_70426

10234. 1-naphthaldehyde[c]+H2O[c]+NAD[c]<=>1-naphthoic acid[c]+H+[c]+NADH[c]
   H2O + NAD + 1-naphthaldehyde => H+ + NADH + 1-naphthoic acid  (cytoplasm)
   Genes: KLMA_30421

10235. 1-naphthaldehyde[c]+H2O[c]+NAD[c]<=>1-naphthoic acid[c]+H+[c]+NADH[c]
   H+ + NADH + 1-naphthoic acid => H2O + NAD + 1-naphthaldehyde  (cytoplasm)
   Genes: KLMA_30421

10236. 2-naphthaldehyde[c]+H2O[c]+NAD[c]<=>2-naphthoic acid[c]+H+[c]+NADH[c]
   H2O + NAD + 2-naphthaldehyde => H+ + NADH + 2-naphthoic acid  (cytoplasm)
   Genes: KLMA_30421

10237. 2-naphthaldehyde[c]+H2O[c]+NAD[c]<=>2-naphthoic acid[c]+H+[c]+NADH[c]
   H+ + NADH + 2-naphthoic acid => H2O + NAD + 2-naphthaldehyde  (cytoplasm)
   Genes: KLMA_30421

10238. ATP:5-fluorouridine 5'-phosphotransferase
   ATP + 5-fluorouridine => H+ + ADP + 5-fluorouridine monophosphate  (cytoplasm)
   Genes: KLMA_50229

10239. ATP:5-fluorouridine 5'-phosphotransferase
   H+ + ADP + 5-fluorouridine monophosphate => ATP + 5-fluorouridine  (cytoplasm)
   Genes: KLMA_50229

10240. ATP:5-fluorouridine 5'-phosphotransferase
   ATP + 5-fluorouridine => H+ + ADP + 5-fluorouridine monophosphate  (cytoplasm)
   Genes: KLMA_60464

10241. ATP:5-fluorouridine 5'-phosphotransferase
   H+ + ADP + 5-fluorouridine monophosphate => ATP + 5-fluorouridine  (cytoplasm)
   Genes: KLMA_60464

10242. 3alpha,7alpha,26-trihydroxy-5beta-cholestane[c]+NAD[c]<=>3alpha,7alpha-dihydroxy-5beta-cholestan-26-al[c]+H+[c]+NADH[c]
   NAD + 3alpha,7alpha,26-trihydroxy-5beta-cholestane => H+ + NADH + 3alpha,7alpha-dihydroxy-5beta-cholestan-26-al  (cytoplasm)
   Genes: KLMA_40102

10243. 3alpha,7alpha,26-trihydroxy-5beta-cholestane[c]+NAD[c]<=>3alpha,7alpha-dihydroxy-5beta-cholestan-26-al[c]+H+[c]+NADH[c]
   H+ + NADH + 3alpha,7alpha-dihydroxy-5beta-cholestan-26-al => NAD + 3alpha,7alpha,26-trihydroxy-5beta-cholestane  (cytoplasm)
   Genes: KLMA_40102

10244. 3alpha,7alpha,26-trihydroxy-5beta-cholestane[c]+NAD[c]<=>3alpha,7alpha-dihydroxy-5beta-cholestan-26-al[c]+H+[c]+NADH[c]
   NAD + 3alpha,7alpha,26-trihydroxy-5beta-cholestane => H+ + NADH + 3alpha,7alpha-dihydroxy-5beta-cholestan-26-al  (cytoplasm)
   Genes: KLMA_40220

10245. 3alpha,7alpha,26-trihydroxy-5beta-cholestane[c]+NAD[c]<=>3alpha,7alpha-dihydroxy-5beta-cholestan-26-al[c]+H+[c]+NADH[c]
   H+ + NADH + 3alpha,7alpha-dihydroxy-5beta-cholestan-26-al => NAD + 3alpha,7alpha,26-trihydroxy-5beta-cholestane  (cytoplasm)
   Genes: KLMA_40220

10246. 3alpha,7alpha,26-trihydroxy-5beta-cholestane[c]+NAD[c]<=>3alpha,7alpha-dihydroxy-5beta-cholestan-26-al[c]+H+[c]+NADH[c]
   NAD + 3alpha,7alpha,26-trihydroxy-5beta-cholestane => H+ + NADH + 3alpha,7alpha-dihydroxy-5beta-cholestan-26-al  (cytoplasm)
   Genes: KLMA_80306

10247. 3alpha,7alpha,26-trihydroxy-5beta-cholestane[c]+NAD[c]<=>3alpha,7alpha-dihydroxy-5beta-cholestan-26-al[c]+H+[c]+NADH[c]
   H+ + NADH + 3alpha,7alpha-dihydroxy-5beta-cholestan-26-al => NAD + 3alpha,7alpha,26-trihydroxy-5beta-cholestane  (cytoplasm)
   Genes: KLMA_80306

10248. 3alpha,7alpha,26-trihydroxy-5beta-cholestane[c]+NAD[c]<=>3alpha,7alpha-dihydroxy-5beta-cholestan-26-al[c]+H+[c]+NADH[c]
   NAD + 3alpha,7alpha,26-trihydroxy-5beta-cholestane => H+ + NADH + 3alpha,7alpha-dihydroxy-5beta-cholestan-26-al  (cytoplasm)
   Genes: KLMA_20158

10249. 3alpha,7alpha,26-trihydroxy-5beta-cholestane[c]+NAD[c]<=>3alpha,7alpha-dihydroxy-5beta-cholestan-26-al[c]+H+[c]+NADH[c]
   H+ + NADH + 3alpha,7alpha-dihydroxy-5beta-cholestan-26-al => NAD + 3alpha,7alpha,26-trihydroxy-5beta-cholestane  (cytoplasm)
   Genes: KLMA_20158

10250. 3alpha,7alpha,26-trihydroxy-5beta-cholestane[c]+NAD[c]<=>3alpha,7alpha-dihydroxy-5beta-cholestan-26-al[c]+H+[c]+NADH[c]
   NAD + 3alpha,7alpha,26-trihydroxy-5beta-cholestane => H+ + NADH + 3alpha,7alpha-dihydroxy-5beta-cholestan-26-al  (cytoplasm)
   Genes: KLMA_20005

10251. 3alpha,7alpha,26-trihydroxy-5beta-cholestane[c]+NAD[c]<=>3alpha,7alpha-dihydroxy-5beta-cholestan-26-al[c]+H+[c]+NADH[c]
   H+ + NADH + 3alpha,7alpha-dihydroxy-5beta-cholestan-26-al => NAD + 3alpha,7alpha,26-trihydroxy-5beta-cholestane  (cytoplasm)
   Genes: KLMA_20005

10252. 3alpha,7alpha,26-trihydroxy-5beta-cholestane[c]+NAD[c]<=>3alpha,7alpha-dihydroxy-5beta-cholestan-26-al[c]+H+[c]+NADH[c]
   NAD + 3alpha,7alpha,26-trihydroxy-5beta-cholestane => H+ + NADH + 3alpha,7alpha-dihydroxy-5beta-cholestan-26-al  (cytoplasm)
   Genes: KLMA_50315

10253. 3alpha,7alpha,26-trihydroxy-5beta-cholestane[c]+NAD[c]<=>3alpha,7alpha-dihydroxy-5beta-cholestan-26-al[c]+H+[c]+NADH[c]
   H+ + NADH + 3alpha,7alpha-dihydroxy-5beta-cholestan-26-al => NAD + 3alpha,7alpha,26-trihydroxy-5beta-cholestane  (cytoplasm)
   Genes: KLMA_50315

10254. 3alpha,7alpha,26-trihydroxy-5beta-cholestane[c]+NAD[c]<=>3alpha,7alpha-dihydroxy-5beta-cholestan-26-al[c]+H+[c]+NADH[c]
   NAD + 3alpha,7alpha,26-trihydroxy-5beta-cholestane => H+ + NADH + 3alpha,7alpha-dihydroxy-5beta-cholestan-26-al  (cytoplasm)
   Genes: KLMA_40624

10255. 3alpha,7alpha,26-trihydroxy-5beta-cholestane[c]+NAD[c]<=>3alpha,7alpha-dihydroxy-5beta-cholestan-26-al[c]+H+[c]+NADH[c]
   H+ + NADH + 3alpha,7alpha-dihydroxy-5beta-cholestan-26-al => NAD + 3alpha,7alpha,26-trihydroxy-5beta-cholestane  (cytoplasm)
   Genes: KLMA_40624

10256. butanoate:NAD+ delta2-oxidoreductase
   NAD + butanoic acid => H+ + NADH + 2-butenoate  (cytoplasm)
   Genes: KLMA_10458

10257. butanoate:NAD+ delta2-oxidoreductase
   H+ + NADH + 2-butenoate => NAD + butanoic acid  (cytoplasm)
   Genes: KLMA_10458

10258. butanoate:NAD+ delta2-oxidoreductase
   NAD + butanoic acid => H+ + NADH + 2-butenoate  (cytoplasm)
   Genes: KLMA_10592

10259. butanoate:NAD+ delta2-oxidoreductase
   H+ + NADH + 2-butenoate => NAD + butanoic acid  (cytoplasm)
   Genes: KLMA_10592

10260. fatty-acid--CoA ligase (octanoate)
   ATP + coenzyme A + octanoate => AMP + diphosphate + octanoyl-CoA  (cytoplasm)
   Genes: KLMA_30088

10261. fatty-acid--CoA ligase (octanoate)
   AMP + diphosphate + octanoyl-CoA => ATP + coenzyme A + octanoate  (cytoplasm)
   Genes: KLMA_30088

10262. fatty-acid--CoA ligase (octanoate)
   ATP + coenzyme A + octanoate => AMP + diphosphate + octanoyl-CoA  (cytoplasm)
   Genes: KLMA_70312

10263. fatty-acid--CoA ligase (octanoate)
   AMP + diphosphate + octanoyl-CoA => ATP + coenzyme A + octanoate  (cytoplasm)
   Genes: KLMA_70312

10264. peroxisomal acyl-CoA thioesterase
   H2O + octanoyl-CoA => H+ + coenzyme A + octanoate  (cytoplasm)
   Genes: KLMA_60086

10265. Fe2+:NAD+ oxidoreductase;
   H+ + NAD + 2 iron => NADH + 2 Fe3+  (cytoplasm)
   Genes: KLMA_70104

10266. Fe2+:NAD+ oxidoreductase;
   NADH + 2 Fe3+ => H+ + NAD + 2 iron  (cytoplasm)
   Genes: KLMA_70104

10267. Fe2+:NAD+ oxidoreductase;
   H+ + NAD + 2 iron => NADH + 2 Fe3+  (cytoplasm)
   Genes: KLMA_60520

10268. Fe2+:NAD+ oxidoreductase;
   NADH + 2 Fe3+ => H+ + NAD + 2 iron  (cytoplasm)
   Genes: KLMA_60520

10269. Fe2+:NAD+ oxidoreductase;
   H+ + NAD + 2 iron => NADH + 2 Fe3+  (cytoplasm)
   Genes: KLMA_50020

10270. Fe2+:NAD+ oxidoreductase;
   NADH + 2 Fe3+ => H+ + NAD + 2 iron  (cytoplasm)
   Genes: KLMA_50020

10271. Fe2+:NAD+ oxidoreductase;
   H+ + NAD + 2 iron => NADH + 2 Fe3+  (cytoplasm)
   Genes: KLMA_70456

10272. Fe2+:NAD+ oxidoreductase;
   NADH + 2 Fe3+ => H+ + NAD + 2 iron  (cytoplasm)
   Genes: KLMA_70456

10273. Fe2+:NAD+ oxidoreductase;
   H+ + NAD + 2 iron => NADH + 2 Fe3+  (cytoplasm)
   Genes: KLMA_20008

10274. Fe2+:NAD+ oxidoreductase;
   NADH + 2 Fe3+ => H+ + NAD + 2 iron  (cytoplasm)
   Genes: KLMA_20008

10275. Fe2+:NAD+ oxidoreductase;
   H+ + NAD + 2 iron => NADH + 2 Fe3+  (cytoplasm)
   Genes: KLMA_60070

10276. Fe2+:NAD+ oxidoreductase;
   NADH + 2 Fe3+ => H+ + NAD + 2 iron  (cytoplasm)
   Genes: KLMA_60070

10277. r_0001_3_complex_formation
   KLMA 60075 folding => r 0001 3 complex  (cytoplasm)

10278. r_0003_complex_formation
   KLMA 60219 folding => r 0003 complex  (cytoplasm)

10279. r_0004_1_complex_formation
   KLMA 30602 folding => r 0004 1 complex  (cytoplasm)

10280. r_0004_2_complex_formation
   KLMA 50533 folding => r 0004 2 complex  (cytoplasm)

10281. r_0005_complex_formation
   KLMA 30719 folding => r 0005 complex  (cytoplasm)

10282. r_0006_fwd_complex_formation
   KLMA 10462 folding => r 0006 fwd complex  (cytoplasm)

10283. r_0006_rvs_complex_formation
   KLMA 10462 folding => r 0006 rvs complex  (cytoplasm)

10284. r_0007_4_complex_formation
   KLMA 10742 folding => r 0007 4 complex  (cytoplasm)

10285. r_0007_5_complex_formation
   KLMA 20672 folding => r 0007 5 complex  (cytoplasm)

10286. r_0008_4_complex_formation
   KLMA 10742 folding => r 0008 4 complex  (cytoplasm)

10287. r_0008_5_complex_formation
   KLMA 20672 folding => r 0008 5 complex  (cytoplasm)

10288. r_0009_4_complex_formation
   KLMA 10742 folding => r 0009 4 complex  (cytoplasm)

10289. r_0009_5_complex_formation
   KLMA 20672 folding => r 0009 5 complex  (cytoplasm)

10290. r_0010_4_complex_formation
   KLMA 10742 folding => r 0010 4 complex  (cytoplasm)

10291. r_0010_5_complex_formation
   KLMA 20672 folding => r 0010 5 complex  (cytoplasm)

10292. r_0011_1_complex_formation
   KLMA 40102 folding => r 0011 1 complex  (cytoplasm)

10293. r_0011_2_complex_formation
   KLMA 40220 folding => r 0011 2 complex  (cytoplasm)

10294. r_0011_3_complex_formation
   KLMA 80306 folding => r 0011 3 complex  (cytoplasm)

10295. r_0011_5_complex_formation
   KLMA 80339 folding => r 0011 5 complex  (cytoplasm)

10296. r_0011_6_complex_formation
   KLMA 60425 folding => r 0011 6 complex  (cytoplasm)

10297. r_0012_1_complex_formation
   KLMA 40102 folding => r 0012 1 complex  (cytoplasm)

10298. r_0012_2_complex_formation
   KLMA 40220 folding => r 0012 2 complex  (cytoplasm)

10299. r_0012_3_complex_formation
   KLMA 80306 folding => r 0012 3 complex  (cytoplasm)

10300. r_0012_5_complex_formation
   KLMA 80339 folding => r 0012 5 complex  (cytoplasm)

10301. r_0012_6_complex_formation
   KLMA 60425 folding => r 0012 6 complex  (cytoplasm)

10302. r_0013_1_complex_formation
   KLMA 40102 folding => r 0013 1 complex  (cytoplasm)

10303. r_0013_2_complex_formation
   KLMA 40220 folding => r 0013 2 complex  (cytoplasm)

10304. r_0013_3_complex_formation
   KLMA 80306 folding => r 0013 3 complex  (cytoplasm)

10305. r_0013_6_complex_formation
   KLMA 50315 folding => r 0013 6 complex  (cytoplasm)

10306. r_0014_1_complex_formation
   KLMA 40102 folding => r 0014 1 complex  (cytoplasm)

10307. r_0014_2_complex_formation
   KLMA 40220 folding => r 0014 2 complex  (cytoplasm)

10308. r_0014_3_complex_formation
   KLMA 80306 folding => r 0014 3 complex  (cytoplasm)

10309. r_0014_6_complex_formation
   KLMA 50315 folding => r 0014 6 complex  (cytoplasm)

10310. r_0015_complex_formation
   KLMA 40220 folding => r 0015 complex  (cytoplasm)

10311. r_0016_complex_formation
   KLMA 30203 folding => r 0016 complex  (cytoplasm)

10312. r_0017_complex_formation
   KLMA 20604 folding => r 0017 complex  (cytoplasm)

10313. r_0018_complex_formation
   KLMA 60075 folding => r 0018 complex  (cytoplasm)

10314. r_0019_complex_formation
   KLMA 80051 folding => r 0019 complex  (cytoplasm)

10315. r_0020_fwd_complex_formation
   KLMA 40125 folding => r 0020 fwd complex  (cytoplasm)

10316. r_0020_rvs_complex_formation
   KLMA 40125 folding => r 0020 rvs complex  (cytoplasm)

10317. r_0021_1_fwd_complex_formation
   KLMA 80059 folding => r 0021 1 fwd complex  (cytoplasm)

10318. r_0021_1_rvs_complex_formation
   KLMA 80059 folding => r 0021 1 rvs complex  (cytoplasm)

10319. r_0021_2_fwd_complex_formation
   KLMA 40218 folding => r 0021 2 fwd complex  (cytoplasm)

10320. r_0021_2_rvs_complex_formation
   KLMA 40218 folding => r 0021 2 rvs complex  (cytoplasm)

10321. r_0021_3_fwd_complex_formation
   KLMA 20296 folding => r 0021 3 fwd complex  (cytoplasm)

10322. r_0021_3_rvs_complex_formation
   KLMA 20296 folding => r 0021 3 rvs complex  (cytoplasm)

10323. r_0022_fwd_complex_formation
   KLMA 40388 folding => r 0022 fwd complex  (cytoplasm)

10324. r_0022_rvs_complex_formation
   KLMA 40388 folding => r 0022 rvs complex  (cytoplasm)

10325. r_0023_fwd_complex_formation
   KLMA 10540 folding => r 0023 fwd complex  (cytoplasm)

10326. r_0023_rvs_complex_formation
   KLMA 10540 folding => r 0023 rvs complex  (cytoplasm)

10327. r_0024_1_fwd_complex_formation
   KLMA 40124 folding => r 0024 1 fwd complex  (cytoplasm)

10328. r_0024_1_rvs_complex_formation
   KLMA 40124 folding => r 0024 1 rvs complex  (cytoplasm)

10329. r_0024_2_fwd_complex_formation
   KLMA 20098 folding => r 0024 2 fwd complex  (cytoplasm)

10330. r_0024_2_rvs_complex_formation
   KLMA 20098 folding => r 0024 2 rvs complex  (cytoplasm)

10331. r_0026_fwd_complex_formation
   KLMA 20332 folding => r 0026 fwd complex  (cytoplasm)

10332. r_0026_rvs_complex_formation
   KLMA 20332 folding => r 0026 rvs complex  (cytoplasm)

10333. r_0027_complex_formation
   KLMA 60412 folding => r 0027 complex  (cytoplasm)

10334. r_0029_1_fwd_complex_formation
   KLMA 30562 folding => r 0029 1 fwd complex  (cytoplasm)

10335. r_0029_1_rvs_complex_formation
   KLMA 30562 folding => r 0029 1 rvs complex  (cytoplasm)

10336. r_0029_2_fwd_complex_formation
   KLMA 10763 folding => r 0029 2 fwd complex  (cytoplasm)

10337. r_0029_2_rvs_complex_formation
   KLMA 10763 folding => r 0029 2 rvs complex  (cytoplasm)

10338. r_0030_fwd_complex_formation
   KLMA 10763 folding => r 0030 fwd complex  (cytoplasm)

10339. r_0030_rvs_complex_formation
   KLMA 10763 folding => r 0030 rvs complex  (cytoplasm)

10340. r_0033_complex_formation
   KLMA 60452 folding => r 0033 complex  (cytoplasm)

10341. r_0035_2_complex_formation
   KLMA 30149 folding => r 0035 2 complex  (cytoplasm)

10342. r_0036_2_complex_formation
   KLMA 30149 folding => r 0036 2 complex  (cytoplasm)

10343. r_0037_3_fwd_complex_formation
   KLMA 40055 folding => r 0037 3 fwd complex  (cytoplasm)

10344. r_0037_3_rvs_complex_formation
   KLMA 40055 folding => r 0037 3 rvs complex  (cytoplasm)

10345. r_0038_3_fwd_complex_formation
   KLMA 40055 folding => r 0038 3 fwd complex  (cytoplasm)

10346. r_0038_3_rvs_complex_formation
   KLMA 40055 folding => r 0038 3 rvs complex  (cytoplasm)

10347. r_0049_2_complex_formation
   KLMA 30149 folding => r 0049 2 complex  (cytoplasm)

10348. r_0050_2_complex_formation
   KLMA 30149 folding => r 0050 2 complex  (cytoplasm)

10349. r_0056_1_complex_formation
   KLMA 70192 folding => r 0056 1 complex  (cytoplasm)

10350. r_0057_1_complex_formation
   KLMA 40524 folding => r 0057 1 complex  (cytoplasm)

10351. r_0057_2_complex_formation
   KLMA 60320 folding => r 0057 2 complex  (cytoplasm)

10352. r_0057_3_complex_formation
   KLMA 80361 folding => r 0057 3 complex  (cytoplasm)

10353. r_0060_1_fwd_complex_formation
   KLMA 30099 folding => r 0060 1 fwd complex  (cytoplasm)

10354. r_0060_1_rvs_complex_formation
   KLMA 30099 folding => r 0060 1 rvs complex  (cytoplasm)

10355. r_0060_2_fwd_complex_formation
   KLMA 80051 folding => r 0060 2 fwd complex  (cytoplasm)

10356. r_0060_2_rvs_complex_formation
   KLMA 80051 folding => r 0060 2 rvs complex  (cytoplasm)

10357. r_0061_complex_formation
   KLMA 10468 folding => r 0061 complex  (cytoplasm)

10358. r_0062_fwd_complex_formation
   KLMA 60024 folding => r 0062 fwd complex  (cytoplasm)

10359. r_0062_rvs_complex_formation
   KLMA 60024 folding => r 0062 rvs complex  (cytoplasm)

10360. r_0063_fwd_complex_formation
   KLMA 80302 folding => r 0063 fwd complex  (cytoplasm)

10361. r_0063_rvs_complex_formation
   KLMA 80302 folding => r 0063 rvs complex  (cytoplasm)

10362. r_0064_complex_formation
   KLMA 60382 folding => r 0064 complex  (cytoplasm)

10363. r_0065_fwd_complex_formation
   KLMA 30634 folding => r 0065 fwd complex  (cytoplasm)

10364. r_0065_rvs_complex_formation
   KLMA 30634 folding => r 0065 rvs complex  (cytoplasm)

10365. r_0066_fwd_complex_formation
   KLMA 80302 folding => r 0066 fwd complex  (cytoplasm)

10366. r_0066_rvs_complex_formation
   KLMA 80302 folding => r 0066 rvs complex  (cytoplasm)

10367. r_0067_1_complex_formation
   KLMA 70192 folding => r 0067 1 complex  (cytoplasm)

10368. r_0068_complex_formation
   KLMA 50631 folding => r 0068 complex  (cytoplasm)

10369. r_0070_4_fwd_complex_formation
   KLMA 10742 folding => r 0070 4 fwd complex  (cytoplasm)

10370. r_0070_4_rvs_complex_formation
   KLMA 10742 folding => r 0070 4 rvs complex  (cytoplasm)

10371. r_0070_5_fwd_complex_formation
   KLMA 20672 folding => r 0070 5 fwd complex  (cytoplasm)

10372. r_0070_5_rvs_complex_formation
   KLMA 20672 folding => r 0070 5 rvs complex  (cytoplasm)

10373. r_0071_complex_formation
   KLMA 60317 folding => r 0071 complex  (cytoplasm)

10374. r_0072_fwd_complex_formation
   KLMA 10683 folding => r 0072 fwd complex  (cytoplasm)

10375. r_0072_rvs_complex_formation
   KLMA 10683 folding => r 0072 rvs complex  (cytoplasm)

10376. r_0073_complex_formation
   KLMA 80066 folding => r 0073 complex  (cytoplasm)

10377. r_0074_fwd_complex_formation
   KLMA 70044 folding => r 0074 fwd complex  (cytoplasm)

10378. r_0074_rvs_complex_formation
   KLMA 70044 folding => r 0074 rvs complex  (cytoplasm)

10379. r_0075_fwd_complex_formation
   KLMA 50296 folding => r 0075 fwd complex  (cytoplasm)

10380. r_0075_rvs_complex_formation
   KLMA 50296 folding => r 0075 rvs complex  (cytoplasm)

10381. r_0076_1_complex_formation
   KLMA 30577 folding => r 0076 1 complex  (cytoplasm)

10382. r_0076_2_complex_formation
   KLMA 40310 folding => r 0076 2 complex  (cytoplasm)

10383. r_0077_fwd_complex_formation
   KLMA 70044 folding => r 0077 fwd complex  (cytoplasm)

10384. r_0077_rvs_complex_formation
   KLMA 70044 folding => r 0077 rvs complex  (cytoplasm)

10385. r_0078_fwd_complex_formation
   KLMA 70044 folding => r 0078 fwd complex  (cytoplasm)

10386. r_0078_rvs_complex_formation
   KLMA 70044 folding => r 0078 rvs complex  (cytoplasm)

10387. r_0079_complex_formation
   KLMA 40133 folding => r 0079 complex  (cytoplasm)

10388. r_0080_fwd_complex_formation
   KLMA 40388 folding => r 0080 fwd complex  (cytoplasm)

10389. r_0080_rvs_complex_formation
   KLMA 40388 folding => r 0080 rvs complex  (cytoplasm)

10390. r_0081_complex_formation
   KLMA 60412 folding => r 0081 complex  (cytoplasm)

10391. r_0082_fwd_complex_formation
   KLMA 70044 folding => r 0082 fwd complex  (cytoplasm)

10392. r_0082_rvs_complex_formation
   KLMA 70044 folding => r 0082 rvs complex  (cytoplasm)

10393. r_0083_complex_formation
   KLMA 70082 folding => r 0083 complex  (cytoplasm)

10394. r_0084_complex_formation
   KLMA 60412 folding => r 0084 complex  (cytoplasm)

10395. r_0085_fwd_complex_formation
   KLMA 70034 folding => r 0085 fwd complex  (cytoplasm)

10396. r_0085_rvs_complex_formation
   KLMA 70034 folding => r 0085 rvs complex  (cytoplasm)

10397. r_0086_fwd_complex_formation
   KLMA 50384 folding => r 0086 fwd complex  (cytoplasm)

10398. r_0086_rvs_complex_formation
   KLMA 50384 folding => r 0086 rvs complex  (cytoplasm)

10399. r_0087_fwd_complex_formation
   KLMA 30086 folding => r 0087 fwd complex  (cytoplasm)

10400. r_0087_rvs_complex_formation
   KLMA 30086 folding => r 0087 rvs complex  (cytoplasm)

10401. r_0088_1_complex_formation
   KLMA 50258 folding => r 0088 1 complex  (cytoplasm)

10402. r_0088_2_complex_formation
   KLMA 50193 folding => r 0088 2 complex  (cytoplasm)

10403. r_0089_1_complex_formation
   KLMA 50193 folding => r 0089 1 complex  (cytoplasm)

10404. r_0089_2_complex_formation
   KLMA 80153 folding => r 0089 2 complex  (cytoplasm)

10405. r_0089_3_complex_formation
   KLMA 70159 folding => r 0089 3 complex  (cytoplasm)

10406. r_0091_fwd_complex_formation
   KLMA 70044 folding => r 0091 fwd complex  (cytoplasm)

10407. r_0091_rvs_complex_formation
   KLMA 70044 folding => r 0091 rvs complex  (cytoplasm)

10408. r_0092_fwd_complex_formation
   KLMA 20332 folding => r 0092 fwd complex  (cytoplasm)

10409. r_0092_rvs_complex_formation
   KLMA 20332 folding => r 0092 rvs complex  (cytoplasm)

10410. r_0093_fwd_complex_formation
   KLMA 20331 folding => r 0093 fwd complex  (cytoplasm)

10411. r_0093_rvs_complex_formation
   KLMA 20331 folding => r 0093 rvs complex  (cytoplasm)

10412. r_0094_complex_formation
   KLMA 20333 folding => r 0094 complex  (cytoplasm)

10413. r_0095_complex_formation
   KLMA 30009 folding => r 0095 complex  (cytoplasm)

10414. r_0101_complex_formation
   KLMA 20050 folding => r 0101 complex  (cytoplasm)

10415. r_0102_fwd_complex_formation
   KLMA 40472 folding => r 0102 fwd complex  (cytoplasm)

10416. r_0102_rvs_complex_formation
   KLMA 40472 folding => r 0102 rvs complex  (cytoplasm)

10417. r_0103_complex_formation
   KLMA 30011 folding => r 0103 complex  (cytoplasm)

10418. r_0104_complex_formation
   KLMA 30011 folding => r 0104 complex  (cytoplasm)

10419. r_0106_1_complex_formation
   KLMA 80317 folding => r 0106 1 complex  (cytoplasm)

10420. r_0106_2_complex_formation
   KLMA 20023 folding => r 0106 2 complex  (cytoplasm)

10421. r_0106_3_complex_formation
   KLMA 20074 folding => r 0106 3 complex  (cytoplasm)

10422. r_0107_complex_formation
   KLMA 20023 folding => r 0107 complex  (cytoplasm)

10423. r_0108_complex_formation
   KLMA 60412 folding => r 0108 complex  (cytoplasm)

10424. r_0109_1_complex_formation
   KLMA 80317 folding => r 0109 1 complex  (cytoplasm)

10425. r_0109_2_complex_formation
   KLMA 20023 folding => r 0109 2 complex  (cytoplasm)

10426. r_0109_3_complex_formation
   KLMA 20074 folding => r 0109 3 complex  (cytoplasm)

10427. r_0110_complex_formation
   KLMA 30370 folding => r 0110 complex  (cytoplasm)

10428. r_0111_3_complex_formation
   KLMA 40105 folding => r 0111 3 complex  (cytoplasm)

10429. r_0114_complex_formation
   KLMA 20643 folding => r 0114 complex  (cytoplasm)

10430. r_0115_fwd_complex_formation
   KLMA 20332 folding => r 0115 fwd complex  (cytoplasm)

10431. r_0115_rvs_complex_formation
   KLMA 20332 folding => r 0115 rvs complex  (cytoplasm)

10432. r_0117_complex_formation
   KLMA 60412 folding => r 0117 complex  (cytoplasm)

10433. r_0118_complex_formation
   KLMA 20768 folding => r 0118 complex  (cytoplasm)

10434. r_0119_fwd_complex_formation
   KLMA 80026 folding => r 0119 fwd complex  (cytoplasm)

10435. r_0119_rvs_complex_formation
   KLMA 80026 folding => r 0119 rvs complex  (cytoplasm)

10436. r_0124_complex_formation
   KLMA 60481 folding => r 0124 complex  (cytoplasm)

10437. r_0128_complex_formation
   KLMA 20042 folding => r 0128 complex  (cytoplasm)

10438. r_0133_1_fwd_complex_formation
   KLMA 30018 folding => r 0133 1 fwd complex  (cytoplasm)

10439. r_0133_1_rvs_complex_formation
   KLMA 30018 folding => r 0133 1 rvs complex  (cytoplasm)

10440. r_0133_2_fwd_complex_formation
   KLMA 60481 folding => r 0133 2 fwd complex  (cytoplasm)

10441. r_0133_2_rvs_complex_formation
   KLMA 60481 folding => r 0133 2 rvs complex  (cytoplasm)

10442. r_0134_2_complex_formation
   KLMA 50419 folding => r 0134 2 complex  (cytoplasm)

10443. r_0135_complex_formation
   KLMA 70179 folding => r 0135 complex  (cytoplasm)

10444. r_0136_1_fwd_complex_formation
   KLMA 70179 folding => r 0136 1 fwd complex  (cytoplasm)

10445. r_0136_1_rvs_complex_formation
   KLMA 70179 folding => r 0136 1 rvs complex  (cytoplasm)

10446. r_0137_1_fwd_complex_formation
   KLMA 30602 folding => r 0137 1 fwd complex  (cytoplasm)

10447. r_0137_1_rvs_complex_formation
   KLMA 30602 folding => r 0137 1 rvs complex  (cytoplasm)

10448. r_0137_2_fwd_complex_formation
   KLMA 50533 folding => r 0137 2 fwd complex  (cytoplasm)

10449. r_0137_2_rvs_complex_formation
   KLMA 50533 folding => r 0137 2 rvs complex  (cytoplasm)

10450. r_0139_1_fwd_complex_formation
   KLMA 30602 folding => r 0139 1 fwd complex  (cytoplasm)

10451. r_0139_1_rvs_complex_formation
   KLMA 30602 folding => r 0139 1 rvs complex  (cytoplasm)

10452. r_0139_2_fwd_complex_formation
   KLMA 50533 folding => r 0139 2 fwd complex  (cytoplasm)

10453. r_0139_2_rvs_complex_formation
   KLMA 50533 folding => r 0139 2 rvs complex  (cytoplasm)

10454. r_0142_1_fwd_complex_formation
   KLMA 50016 folding => r 0142 1 fwd complex  (cytoplasm)

10455. r_0142_1_rvs_complex_formation
   KLMA 50016 folding => r 0142 1 rvs complex  (cytoplasm)

10456. r_0142_2_fwd_complex_formation
   KLMA 50017 folding => r 0142 2 fwd complex  (cytoplasm)

10457. r_0142_2_rvs_complex_formation
   KLMA 50017 folding => r 0142 2 rvs complex  (cytoplasm)

10458. r_0143_1_fwd_complex_formation
   KLMA 50016 folding => r 0143 1 fwd complex  (cytoplasm)

10459. r_0143_1_rvs_complex_formation
   KLMA 50016 folding => r 0143 1 rvs complex  (cytoplasm)

10460. r_0143_2_fwd_complex_formation
   KLMA 50017 folding => r 0143 2 fwd complex  (cytoplasm)

10461. r_0143_2_rvs_complex_formation
   KLMA 50017 folding => r 0143 2 rvs complex  (cytoplasm)

10462. r_0147_2_complex_formation
   KLMA 70102 folding => r 0147 2 complex  (cytoplasm)

10463. r_0148_3_complex_formation
   KLMA 30314 folding => r 0148 3 complex  (cytoplasm)

10464. r_0149_complex_formation
   KLMA 50575 folding => r 0149 complex  (cytoplasm)

10465. r_0150_2_complex_formation
   KLMA 70102 folding => r 0150 2 complex  (cytoplasm)

10466. r_0151_1_fwd_complex_formation
   KLMA 80017 folding => r 0151 1 fwd complex  (cytoplasm)

10467. r_0151_1_rvs_complex_formation
   KLMA 80017 folding => r 0151 1 rvs complex  (cytoplasm)

10468. r_0151_2_fwd_complex_formation
   KLMA 80018 folding => r 0151 2 fwd complex  (cytoplasm)

10469. r_0151_2_rvs_complex_formation
   KLMA 80018 folding => r 0151 2 rvs complex  (cytoplasm)

10470. r_0152_complex_formation
   KLMA 50129 folding => r 0152 complex  (cytoplasm)

10471. r_0153_1_complex_formation
   KLMA 50389 folding => r 0153 1 complex  (cytoplasm)

10472. r_0153_2_complex_formation
   KLMA 60227 folding => r 0153 2 complex  (cytoplasm)

10473. r_0154_fwd_complex_formation
   KLMA 60260 folding => r 0154 fwd complex  (cytoplasm)

10474. r_0154_rvs_complex_formation
   KLMA 60260 folding => r 0154 rvs complex  (cytoplasm)

10475. r_0155_complex_formation
   KLMA 70370 folding => r 0155 complex  (cytoplasm)

10476. r_0156_fwd_complex_formation
   KLMA 50536 folding => r 0156 fwd complex  (cytoplasm)

10477. r_0156_rvs_complex_formation
   KLMA 50536 folding => r 0156 rvs complex  (cytoplasm)

10478. r_0157_fwd_complex_formation
   KLMA 50536 folding => r 0157 fwd complex  (cytoplasm)

10479. r_0157_rvs_complex_formation
   KLMA 50536 folding => r 0157 rvs complex  (cytoplasm)

10480. r_0158_fwd_complex_formation
   KLMA 20473 folding => r 0158 fwd complex  (cytoplasm)

10481. r_0158_rvs_complex_formation
   KLMA 20473 folding => r 0158 rvs complex  (cytoplasm)

10482. r_0159_fwd_complex_formation
   KLMA 80302 folding => r 0159 fwd complex  (cytoplasm)

10483. r_0159_rvs_complex_formation
   KLMA 80302 folding => r 0159 rvs complex  (cytoplasm)

10484. r_0160_complex_formation
   KLMA 40388 folding => r 0160 complex  (cytoplasm)

10485. r_0161_1_complex_formation
   KLMA 60452 folding => r 0161 1 complex  (cytoplasm)

10486. r_0161_2_complex_formation
   KLMA 60019 folding => r 0161 2 complex  (cytoplasm)

10487. r_0162_complex_formation
   KLMA 50082 folding => r 0162 complex  (cytoplasm)

10488. r_0163_2_complex_formation
   KLMA 50419 folding => r 0163 2 complex  (cytoplasm)

10489. r_0164_complex_formation
   KLMA 60452 folding => r 0164 complex  (cytoplasm)

10490. r_0165_fwd_complex_formation
   KLMA 40388 folding => r 0165 fwd complex  (cytoplasm)

10491. r_0165_rvs_complex_formation
   KLMA 40388 folding => r 0165 rvs complex  (cytoplasm)

10492. r_0166_1_fwd_complex_formation
   KLMA 10464 folding => r 0166 1 fwd complex  (cytoplasm)

10493. r_0166_1_rvs_complex_formation
   KLMA 10464 folding => r 0166 1 rvs complex  (cytoplasm)

10494. r_0166_2_fwd_complex_formation
   KLMA 20781 folding => r 0166 2 fwd complex  (cytoplasm)

10495. r_0166_2_rvs_complex_formation
   KLMA 20781 folding => r 0166 2 rvs complex  (cytoplasm)

10496. r_0166_4_fwd_complex_formation
   KLMA 40153 folding => r 0166 4 fwd complex  (cytoplasm)

10497. r_0166_4_rvs_complex_formation
   KLMA 40153 folding => r 0166 4 rvs complex  (cytoplasm)

10498. r_0167_1_fwd_complex_formation
   KLMA 50315 folding => r 0167 1 fwd complex  (cytoplasm)

10499. r_0167_1_rvs_complex_formation
   KLMA 50315 folding => r 0167 1 rvs complex  (cytoplasm)

10500. r_0168_1_fwd_complex_formation
   KLMA 50315 folding => r 0168 1 fwd complex  (cytoplasm)

10501. r_0168_1_rvs_complex_formation
   KLMA 50315 folding => r 0168 1 rvs complex  (cytoplasm)

10502. r_0172_complex_formation
   KLMA 60279 folding => r 0172 complex  (cytoplasm)

10503. r_0173_complex_formation
   KLMA 50471 folding + KLMA 40494 folding => r 0173 complex  (cytoplasm)

10504. r_0174_fwd_complex_formation
   KLMA 70271 folding => r 0174 fwd complex  (cytoplasm)

10505. r_0174_rvs_complex_formation
   KLMA 70271 folding => r 0174 rvs complex  (cytoplasm)

10506. r_0178_fwd_complex_formation
   KLMA 60383 folding => r 0178 fwd complex  (cytoplasm)

10507. r_0178_rvs_complex_formation
   KLMA 60383 folding => r 0178 rvs complex  (cytoplasm)

10508. r_0179_1_complex_formation
   KLMA 60029 folding => r 0179 1 complex  (cytoplasm)

10509. r_0180_1_complex_formation
   KLMA 60029 folding => r 0180 1 complex  (cytoplasm)

10510. r_0181_1_complex_formation
   KLMA 30088 folding => r 0181 1 complex  (cytoplasm)

10511. r_0181_2_complex_formation
   KLMA 70312 folding => r 0181 2 complex  (cytoplasm)

10512. r_0185_1_complex_formation
   KLMA 60029 folding => r 0185 1 complex  (cytoplasm)

10513. r_0186_1_complex_formation
   KLMA 60029 folding => r 0186 1 complex  (cytoplasm)

10514. r_0187_1_complex_formation
   KLMA 60029 folding => r 0187 1 complex  (cytoplasm)

10515. r_0188_1_complex_formation
   KLMA 60029 folding => r 0188 1 complex  (cytoplasm)

10516. r_0189_1_complex_formation
   KLMA 60029 folding => r 0189 1 complex  (cytoplasm)

10517. r_0190_1_complex_formation
   KLMA 40526 folding => r 0190 1 complex  (cytoplasm)

10518. r_0190_2_complex_formation
   KLMA 70219 folding => r 0190 2 complex  (cytoplasm)

10519. r_0191_1_complex_formation
   KLMA 40526 folding => r 0191 1 complex  (cytoplasm)

10520. r_0191_2_complex_formation
   KLMA 70219 folding => r 0191 2 complex  (cytoplasm)

10521. r_0192_1_fwd_complex_formation
   KLMA 40526 folding => r 0192 1 fwd complex  (cytoplasm)

10522. r_0192_1_rvs_complex_formation
   KLMA 40526 folding => r 0192 1 rvs complex  (cytoplasm)

10523. r_0192_2_fwd_complex_formation
   KLMA 70219 folding => r 0192 2 fwd complex  (cytoplasm)

10524. r_0192_2_rvs_complex_formation
   KLMA 70219 folding => r 0192 2 rvs complex  (cytoplasm)

10525. r_0192_3_fwd_complex_formation
   KLMA 20796 folding => r 0192 3 fwd complex  (cytoplasm)

10526. r_0192_3_rvs_complex_formation
   KLMA 20796 folding => r 0192 3 rvs complex  (cytoplasm)

10527. r_0193_1_fwd_complex_formation
   KLMA 40526 folding => r 0193 1 fwd complex  (cytoplasm)

10528. r_0193_1_rvs_complex_formation
   KLMA 40526 folding => r 0193 1 rvs complex  (cytoplasm)

10529. r_0193_2_fwd_complex_formation
   KLMA 20796 folding => r 0193 2 fwd complex  (cytoplasm)

10530. r_0193_2_rvs_complex_formation
   KLMA 20796 folding => r 0193 2 rvs complex  (cytoplasm)

10531. r_0194_complex_formation
   KLMA 40526 folding => r 0194 complex  (cytoplasm)

10532. r_0195_complex_formation
   KLMA 40526 folding => r 0195 complex  (cytoplasm)

10533. r_0197_complex_formation
   KLMA 40526 folding => r 0197 complex  (cytoplasm)

10534. r_0200_fwd_complex_formation
   KLMA 60469 folding => r 0200 fwd complex  (cytoplasm)

10535. r_0200_rvs_complex_formation
   KLMA 60469 folding => r 0200 rvs complex  (cytoplasm)

10536. r_0201_fwd_complex_formation
   KLMA 60469 folding => r 0201 fwd complex  (cytoplasm)

10537. r_0201_rvs_complex_formation
   KLMA 60469 folding => r 0201 rvs complex  (cytoplasm)

10538. r_0202_fwd_complex_formation
   KLMA 60469 folding => r 0202 fwd complex  (cytoplasm)

10539. r_0202_rvs_complex_formation
   KLMA 60469 folding => r 0202 rvs complex  (cytoplasm)

10540. r_0203_fwd_complex_formation
   KLMA 60469 folding => r 0203 fwd complex  (cytoplasm)

10541. r_0203_rvs_complex_formation
   KLMA 60469 folding => r 0203 rvs complex  (cytoplasm)

10542. r_0204_fwd_complex_formation
   KLMA 40526 folding => r 0204 fwd complex  (cytoplasm)

10543. r_0204_rvs_complex_formation
   KLMA 40526 folding => r 0204 rvs complex  (cytoplasm)

10544. r_0205_fwd_complex_formation
   KLMA 40526 folding => r 0205 fwd complex  (cytoplasm)

10545. r_0205_rvs_complex_formation
   KLMA 40526 folding => r 0205 rvs complex  (cytoplasm)

10546. r_0206_1_fwd_complex_formation
   KLMA 40526 folding => r 0206 1 fwd complex  (cytoplasm)

10547. r_0206_1_rvs_complex_formation
   KLMA 40526 folding => r 0206 1 rvs complex  (cytoplasm)

10548. r_0206_2_fwd_complex_formation
   KLMA 70219 folding => r 0206 2 fwd complex  (cytoplasm)

10549. r_0206_2_rvs_complex_formation
   KLMA 70219 folding => r 0206 2 rvs complex  (cytoplasm)

10550. r_0207_1_fwd_complex_formation
   KLMA 40526 folding => r 0207 1 fwd complex  (cytoplasm)

10551. r_0207_1_rvs_complex_formation
   KLMA 40526 folding => r 0207 1 rvs complex  (cytoplasm)

10552. r_0207_2_fwd_complex_formation
   KLMA 70219 folding => r 0207 2 fwd complex  (cytoplasm)

10553. r_0207_2_rvs_complex_formation
   KLMA 70219 folding => r 0207 2 rvs complex  (cytoplasm)

10554. r_0210_fwd_complex_formation
   KLMA 70219 folding => r 0210 fwd complex  (cytoplasm)

10555. r_0210_rvs_complex_formation
   KLMA 70219 folding => r 0210 rvs complex  (cytoplasm)

10556. r_0211_fwd_complex_formation
   KLMA 70219 folding => r 0211 fwd complex  (cytoplasm)

10557. r_0211_rvs_complex_formation
   KLMA 70219 folding => r 0211 rvs complex  (cytoplasm)

10558. r_0212_1_fwd_complex_formation
   KLMA 40526 folding => r 0212 1 fwd complex  (cytoplasm)

10559. r_0212_1_rvs_complex_formation
   KLMA 40526 folding => r 0212 1 rvs complex  (cytoplasm)

10560. r_0212_2_fwd_complex_formation
   KLMA 70219 folding => r 0212 2 fwd complex  (cytoplasm)

10561. r_0212_2_rvs_complex_formation
   KLMA 70219 folding => r 0212 2 rvs complex  (cytoplasm)

10562. r_0213_fwd_complex_formation
   KLMA 70219 folding => r 0213 fwd complex  (cytoplasm)

10563. r_0213_rvs_complex_formation
   KLMA 70219 folding => r 0213 rvs complex  (cytoplasm)

10564. r_0214_1_fwd_complex_formation
   KLMA 40526 folding => r 0214 1 fwd complex  (cytoplasm)

10565. r_0214_1_rvs_complex_formation
   KLMA 40526 folding => r 0214 1 rvs complex  (cytoplasm)

10566. r_0214_2_fwd_complex_formation
   KLMA 70219 folding => r 0214 2 fwd complex  (cytoplasm)

10567. r_0214_2_rvs_complex_formation
   KLMA 70219 folding => r 0214 2 rvs complex  (cytoplasm)

10568. r_0215_1_fwd_complex_formation
   KLMA 40526 folding => r 0215 1 fwd complex  (cytoplasm)

10569. r_0215_1_rvs_complex_formation
   KLMA 40526 folding => r 0215 1 rvs complex  (cytoplasm)

10570. r_0215_2_fwd_complex_formation
   KLMA 70219 folding => r 0215 2 fwd complex  (cytoplasm)

10571. r_0215_2_rvs_complex_formation
   KLMA 70219 folding => r 0215 2 rvs complex  (cytoplasm)

10572. r_0216_1_fwd_complex_formation
   KLMA 40526 folding => r 0216 1 fwd complex  (cytoplasm)

10573. r_0216_1_rvs_complex_formation
   KLMA 40526 folding => r 0216 1 rvs complex  (cytoplasm)

10574. r_0216_2_fwd_complex_formation
   KLMA 70219 folding => r 0216 2 fwd complex  (cytoplasm)

10575. r_0216_2_rvs_complex_formation
   KLMA 70219 folding => r 0216 2 rvs complex  (cytoplasm)

10576. r_0217_1_fwd_complex_formation
   KLMA 40526 folding => r 0217 1 fwd complex  (cytoplasm)

10577. r_0217_1_rvs_complex_formation
   KLMA 40526 folding => r 0217 1 rvs complex  (cytoplasm)

10578. r_0217_2_fwd_complex_formation
   KLMA 70219 folding => r 0217 2 fwd complex  (cytoplasm)

10579. r_0217_2_rvs_complex_formation
   KLMA 70219 folding => r 0217 2 rvs complex  (cytoplasm)

10580. r_0218_1_fwd_complex_formation
   KLMA 40526 folding => r 0218 1 fwd complex  (cytoplasm)

10581. r_0218_1_rvs_complex_formation
   KLMA 40526 folding => r 0218 1 rvs complex  (cytoplasm)

10582. r_0218_2_fwd_complex_formation
   KLMA 70219 folding => r 0218 2 fwd complex  (cytoplasm)

10583. r_0218_2_rvs_complex_formation
   KLMA 70219 folding => r 0218 2 rvs complex  (cytoplasm)

10584. r_0219_1_fwd_complex_formation
   KLMA 40526 folding => r 0219 1 fwd complex  (cytoplasm)

10585. r_0219_1_rvs_complex_formation
   KLMA 40526 folding => r 0219 1 rvs complex  (cytoplasm)

10586. r_0219_2_fwd_complex_formation
   KLMA 70219 folding => r 0219 2 fwd complex  (cytoplasm)

10587. r_0219_2_rvs_complex_formation
   KLMA 70219 folding => r 0219 2 rvs complex  (cytoplasm)

10588. r_0220_1_fwd_complex_formation
   KLMA 40526 folding => r 0220 1 fwd complex  (cytoplasm)